# Cardiolipin Biosynthesis CL(i-13:0/i-16:0/i-16:0/i-24:0) (SMP0058382, PW059307)

Organism: Homo sapiens
Category: Disease

## Summary
Cardiolipin (CL) is an important component of the inner mitochondrial membrane where it constitutes about 20% of the total lipid composition. It is essential for the optimal function of numerous enzymes that are involved in mitochondrial energy metabolism. (Wikipedia) Cardiolipin biosynthesis occurs mainly in the mitochondria, but there also exists an alternative synthesis route for CDP-diacylglycerol that takes place in the endoplasmic reticulum. This second route may supplement this pathway. All membrane-localized enzymes are coloured dark green in the image. First, dihydroxyacetone phosphate (or glycerone phosphate) from glycolysis is used by the cytosolic enzyme glycerol-3-phosphate dehydrogenase [NAD(+)] to synthesize sn-glycerol 3-phosphate. Second, the mitochondrial outer membrane enzyme glycerol-3-phosphate acyltransferase esterifies an acyl-group to the sn-1 position of sn-glycerol 3-phosphate to form 1-acyl-sn-glycerol 3-phosphate (lysophosphatidic acid or LPA). Third, the enzyme 1-acyl-sn-glycerol-3-phosphate acyltransferase converts LPA into phosphatidic acid (PA or 1,2-diacyl-sn-glycerol 3-phosphate) by esterifying an acyl-group to the sn-2 position of the glycerol backbone. PA is then transferred to the inner mitochondrial membrane to continue cardiolipin synthesis. Fourth, magnesium-dependent phosphatidate cytidylyltransferase catalyzes the conversion of PA into CDP-diacylglycerol. Fifth, CDP-diacylglycerol--glycerol-3-phosphate 3-phosphatidyltransferase synthesizes phosphatidylglycerophosphate (PGP). Sixth, phosphatidylglycerophosphatase and protein-tyrosine phosphatase dephosphorylates PGP to form phosphatidylglycerol (PG). Last, cardiolipin synthase catalyzes the synthesis of cardiolipin by transferring a phosphatidyl group from a second CDP-diacylglycerol to PG. It requires a divalent metal cation cofactor. Newly synthesized cardiolipins undergo remodeling, a process carried out by the enzyme tafazzin. A mutated tafazzin gene disrupts this post-synthetic remodeling and causes Barth syndrome (BTHS), an X-linked human disease (PMID: 16973164). BTHS patients seem to lack acyl specificity and consequently, many potential cardiolipin species can exist (PMID: 16226238).

## Reactions and transport
1. NADH + Dihydroxyacetone phosphate + Hydrogen Ion => NAD + Glycerol 3-phosphate; catalyst: Glycerol-3-phosphate dehydrogenase [NAD(+)], cytoplasmic (GPD1)
2. Isotridecanoyl-CoA + Glycerol 3-phosphate => Coenzyme A + LPA(i-13:0/0:0); catalyst: Glycerol-3-phosphate acyltransferase 1, mitochondrial (GPAM)
3. LPA(i-13:0/0:0) + Isohexadecanoyl-CoA => Coenzyme A + PA(i-13:0/i-16:0); catalyst: 1-acyl-sn-glycerol-3-phosphate acyltransferase epsilon (AGPAT5)
4. PA(i-13:0/i-16:0) + Cytidine triphosphate => CDP-DG(i-13:0/i-16:0) + Pyrophosphate; catalyst: Phosphatidate cytidylyltransferase 2 (CDS2); EC 2.7.7.41
5. CDP-DG(i-13:0/i-16:0) + Glycerol 3-phosphate => Cytidine monophosphate + PGP(i-13:0/i-16:0); catalyst: CDP-diacylglycerol--glycerol-3-phosphate 3-phosphatidyltransferase, mitochondrial (PGS1); EC 2.7.8.5
6. Water + PGP(i-13:0/i-16:0) => PG(i-13:0/i-16:0) + Phosphate; catalyst: Phosphatidylglycerophosphatase and protein-tyrosine phosphatase 1 (PTPMT1)
7. PG(i-13:0/i-16:0) + CDP-DG(i-16:0/i-24:0) => Cytidine monophosphate + CL(i-13:0/i-16:0/i-16:0/i-24:0); catalyst: Cardiolipin synthase (CRLS1)

## Linked pathways
Glycolysis via Dihydroxyacetone phosphate

## Proteins
Phosphatidate cytidylyltransferase 2 (CDS2, O95674); Cardiolipin synthase (CRLS1, Q9UJA2); CDP-diacylglycerol--glycerol-3-phosphate 3-phosphatidyltransferase, mitochondrial (PGS1, Q32NB8); Glycerol-3-phosphate acyltransferase 1, mitochondrial (GPAM, Q9HCL2); Glycerol-3-phosphate dehydrogenase [NAD(+)], cytoplasmic (GPD1, P21695); Phosphatidylglycerophosphatase and protein-tyrosine phosphatase 1 (PTPMT1, Q8WUK0); 1-acyl-sn-glycerol-3-phosphate acyltransferase epsilon (AGPAT5, Q9NUQ2)

## Metabolites
CDP-DG(i-13:0/i-16:0); CDP-DG(i-16:0/i-24:0); CL(i-13:0/i-16:0/i-16:0/i-24:0); Coenzyme A; Cytidine monophosphate; Cytidine triphosphate; Dihydroxyacetone phosphate; Glycerol 3-phosphate; Hydrogen Ion; Isohexadecanoyl-CoA; Isotridecanoyl-CoA; LPA(i-13:0/0:0); NAD; NADH; PA(i-13:0/i-16:0); PG(i-13:0/i-16:0); PGP(i-13:0/i-16:0); Phosphate; Pyrophosphate; Water

## References
PMID 16678169, PMID 21173190, PMID 22409430, PMID 18238778, PMID 16460752, PMID 24549054, PMID 7772607, PMID 14702039, PMID 17974005